model_modified (SysBioChalmers/EnzymeConstrained_humanModels): genome-scale metabolic model of Homo sapiens
File model_modified.mat in the GitHub repository SysBioChalmers/EnzymeConstrained_humanModels.
Automatically generated model for HT29

The model has 7274 reactions, 5752 metabolites and 2162 genes. Metabolites by compartment: cytosol 2002, mitochondria 730, boundary 670, endoplasmic reticulum 631, extracellular 623, peroxisome 394, lysosome 339, Golgi apparatus 248, nucleus 114, inner mitochondria 1.

Subsystems (reactions, genes):
- Transport reactions: 1760, 344
- Exchange/demand reactions: 806, 9
- Fatty acid oxidation: 386, 56
- Drug metabolism: 160, 28
- Leukotriene metabolism: 139, 122
- Carnitine shuttle (endoplasmic reticular): 131, 6
- Formation and hydrolysis of cholesterol esters: 127, 2
- Carnitine shuttle (mitochondrial): 110, 5
- Nucleotide metabolism: 107, 139
- N-glycan metabolism: 101, 61
- Sphingolipid metabolism: 100, 96
- Glycerophospholipid metabolism: 93, 73
- Arachidonic acid metabolism: 90, 57
- Inositol phosphate metabolism: 86, 86
- Purine metabolism: 84, 86
- Arginine and proline metabolism: 80, 42
- Keratan sulfate degradation: 76, 13
- Phenylalanine, tyrosine and tryptophan biosynthesis: 75, 51
- Bile acid biosynthesis: 74, 60
- Glycerolipid metabolism: 73, 38
- Fatty acid activation (cytosolic): 67, 7
- Metabolism of xenobiotics by cytochrome P450: 67, 38
- Omega-3 fatty acid metabolism: 66, 34
- Pyrimidine metabolism: 63, 57
- Acyl-CoA hydrolysis: 61, 5
- Folate metabolism: 61, 20
- Beta oxidation of even-chain fatty acids (mitochondrial): 59, 12
- Keratan sulfate biosynthesis: 59, 14
- Fatty acid activation (endoplasmic reticular): 55, 6
- Carnitine shuttle (cytosolic): 55, 2
- Retinol metabolism: 54, 38
- Estrogen metabolism: 51, 29
- Fatty acid biosynthesis: 50, 13
- Beta oxidation of even-chain fatty acids (peroxisomal): 49, 9
- Cholesterol metabolism: 48, 24
- Tricarboxylic acid cycle and glyoxylate/dicarboxylate metabolism: 41, 41
- Chondroitin / heparan sulfate biosynthesis: 41, 23
- Chondroitin sulfate degradation: 40, 13
- Miscellaneous: 40, 40
- Glycolysis / Gluconeogenesis: 38, 54
- Beta oxidation of unsaturated fatty acids (n-9) (peroxisomal): 38, 9
- Beta oxidation of odd-chain fatty acids (mitochondrial): 38, 11
- Omega-6 fatty acid metabolism: 37, 30
- Valine, leucine, and isoleucine metabolism: 36, 37
- Starch and sucrose metabolism: 35, 13
- Glycine, serine and threonine metabolism: 34, 31
- Blood group biosynthesis: 34, 12
- Glycosphingolipid biosynthesis-lacto and neolacto series: 33, 17
- Fatty acid biosynthesis (unsaturated): 32, 9
- Steroid metabolism: 31, 40
- Cysteine and methionine metabolism: 30, 34
- Fatty acid biosynthesis (even-chain): 30, 6
- Vitamin E metabolism: 30, 32
- Alanine, aspartate and glutamate metabolism: 29, 24
- Fatty acid biosynthesis (odd-chain): 29, 1
- Heparan sulfate degradation: 29, 11
- Glycosylphosphatidylinositol (GPI)-anchor biosynthesis: 28, 24
- Prostaglandin biosynthesis: 28, 20
- Pentose phosphate pathway: 27, 23
- Cholesterol biosynthesis 1 (Bloch pathway): 27, 19
- Pyruvate metabolism: 26, 31
- Bile acid recycling: 26, 7
- Nicotinate and nicotinamide metabolism: 26, 29
- Lysine metabolism: 25, 48
- Amino sugar and nucleotide sugar metabolism: 25, 25
- Tyrosine metabolism: 24, 20
- Biopterin metabolism: 24, 6
- Glycosphingolipid biosynthesis-ganglio series: 23, 14
- Pool reactions: 23, 13
- Beta oxidation of poly-unsaturated fatty acids (mitochondrial): 22, 11
- Beta oxidation of phytanic acid (peroxisomal): 21, 18
- Beta oxidation of unsaturated fatty acids (n-9) (mitochondrial): 21, 13
- Aminoacyl-tRNA biosynthesis: 20, 27
- Fatty acid elongation (even-chain): 20, 9
- Acylglycerides metabolism: 20, 26
- Beta oxidation of di-unsaturated fatty acids (n-6) (peroxisomal): 19, 11
- Beta oxidation of di-unsaturated fatty acids (n-6) (mitochondrial): 19, 15
- Vitamin D metabolism: 19, 4
- Eicosanoid metabolism: 18, 19
- Glutathione metabolism: 17, 25
- Beta oxidation of unsaturated fatty acids (n-7) (mitochondrial): 17, 13
- Glycosphingolipid metabolism: 17, 54
- Galactose metabolism: 16, 22
- Propanoate metabolism: 16, 36
- Terpenoid backbone biosynthesis: 16, 13
- Androgen metabolism: 16, 14
- Cholesterol biosynthesis 3 (Kandustch-Russell pathway): 16, 9
- Pantothenate and CoA biosynthesis: 16, 11
- Fructose and mannose metabolism: 15, 21
- Linoleate metabolism: 15, 17
- Isolated: 15, 362
- Porphyrin metabolism: 15, 15
- Biotin metabolism: 14, 4
- Metabolism of other amino acids: 13, 17
- Beta oxidation of branched-chain fatty acids (mitochondrial): 13, 9
- Pentose and glucuronate interconversions: 12, 12
- Histidine metabolism: 12, 34
- O-glycan metabolism: 12, 21
- Fatty acid elongation (odd-chain): 12, 9
- Fatty acid desaturation (even-chain): 12, 3
- Beta-alanine metabolism: 11, 14
- Phosphatidylinositol phosphate metabolism: 11, 12
- Vitamin B6 metabolism: 10, 7
- Oxidative phosphorylation: 9, 103
- Ether lipid metabolism: 9, 25
- Ubiquinone synthesis: 9, 3
- Tryptophan metabolism: 8, 16
- Protein degradation: 8, 16
- Carnitine shuttle (peroxisomal): 8, 6
- Beta oxidation of unsaturated fatty acids (n-7) (peroxisomal): 8, 9
- Artificial reactions: 8, 0
- Butanoate metabolism: 7, 15
- ROS detoxification: 7, 5
- Glycosphingolipid biosynthesis-globo series: 7, 11
- Serotonin and melatonin biosynthesis: 7, 14
- Lipoic acid metabolism: 6, 3
- Vitamin A metabolism: 6, 5
- Protein assembly: 5, 1
- Protein modification: 5, 123
- Thiamine metabolism: 5, 3
- Sulfur metabolism: 4, 4
- C5-branched dibasic acid metabolism: 4, 3
- Cholesterol biosynthesis 2: 4, 3
- Ascorbate and aldarate metabolism: 4, 7
- Riboflavin metabolism: 4, 7
- Vitamin B12 metabolism: 4, 2
- Fatty acid desaturation (odd-chain): 2, 1
- Heme synthesis: 2, 2
- Nitrogen metabolism: 1, 6
- Heme degradation: 1, 2
- Triacylglycerol synthesis: 1, 1
- Phenylalanine metabolism: 1, 1
- CoA synthesis: 1, 1
- Beta oxidation of odd-chain fatty acids (peroxisomal): 1, 0

Biomass reaction biomass_components: alanine [cytosol] + arginine [cytosol] + asparagine [cytosol] + aspartate [cytosol] + cholesterol [cytosol] + cholesterol-ester pool [endoplasmic reticulum] + CL pool [cytosol] + cysteine [cytosol] + DNA [nucleus] + DNA-5-methylcytosine [nucleus] + glutamate [cytosol] + glutamine [cytosol] + glycine [cytosol] + histidine [cytosol] + isoleucine [cytosol] + leucine [cytosol] + lipid droplet [cytosol] + lysine [cytosol] + methionine [cytosol] + phenylalanine [cytosol] + phosphatidate-LD-TAG pool [cytosol] + PI pool [cytosol] + proline [cytosol] + RNA [cytosol] + serine [cytosol] + SM pool [cytosol] + threonine [cytosol] + tryptophan [cytosol] + tyrosine [cytosol] + valine [cytosol] + glycogen [cytosol] + cofactors and vitamins [cytosol] => biomass [cytosol]

Biomass reaction biomass_HepG2: 150 ATP [cytosol] + 0.04 cholesterol [cytosol] + 0.09 DNA [nucleus] + 150 H2O [cytosol] + 0.11 RNA [cytosol] + 0.02 glycogen [cytosol] + 0.05 fatty acid pool [cytosol] + 0.01 heparan sulfate [cytosol] + 0.557 metabolite pool [cytosol] + 0.12 phosphatidyl pool [cytosol] + 4.71 protein pool [cytosol] => 150 ADP [cytosol] + 150 Pi [cytosol] + biomass [cytosol]